Path2Models BMID000000140941: Atrazine degradation
Organism: Clostridium tetani (strain Massachusetts / E88)
1 reaction and 1 gene.
The model assigns no subsystems; reactions are grouped by the KEGG pathway of their KEGG reaction, so a group may be only a fragment of its pathway. Arrows are two-way because the pipeline did not curate directions.

1. Atrazine chlorohydrolase (MNXR899_i), EC 3.8.1.8
   H2O + atrazine ⇌ H(+) + 4-ethylamino-6-isopropylamino-1,3,5-triazin-2-ol + Cl(-)  (intracellular)
   Genes: MetaCyc_GJAM_2040_MONOMER